Biotin Metabolism in Homo sapiens
Subsystem of iCEM (opencobra/cobratoolbox), a genome-scale metabolic model of Homo sapiens. It holds 11 reactions and 2 genes.

reaction | equation | compartment | EC | gene rule | PMID
Biotinidase (biotin), nuclear | Biocytin + H2O => Biotin + L-lysinium(1+) | nucleus | 3.5.1.12 | BTD | -
Apocarboxylase formation | L-lysinium(1+) + Apocarboxlase (no lys residue) => H2O + H+ + Apocarboxylase (Lys residue) | cytosol | - | - | -
Holocarboxylase synthestase (biotin protein ligase) | Apocarboxylase (Lys residue) + Biotinyl-5'-AMP => H+ + AMP + Holocarboxylase (biotin covalent bound to Lys residue of apoC) | cytosol | - | HLCS | -
APOC-LYS-BTNP | H2O + Holocarboxylase (biotin covalent bound to Lys residue of apoC) => Apocarboxlase (no lys residue) + Biocytin | cytosol | - | - | -
Biotinidase (biotin) | H2O + Biocytin => L-lysinium(1+) + Biotin | cytosol | 3.5.1.12 | BTD | -
Biotin acetyl CoA carboxylase ligase | ATP(4-) + H+ + Biotin => Diphosphate + Biotinyl-5'-AMP | cytosol | 6.2.1.11, 6.3.4.10, 6.3.4.11 | HLCS | -
Apocarboxylase formation, mitochondrial | L-lysinium(1+) + Apocarboxlase (no lys residue) => H+ + H2O + Apocarboxylase (Lys residue) | mitochondrion | - | - | -
Holocarboxylase synthestase (biotin protein ligase), mitochondrial | Apocarboxylase (Lys residue) + Biotinyl-5'-AMP => H+ + AMP + Holocarboxylase (biotin covalent bound to Lys residue of apoC) | mitochondrion | - | HLCS | -
APOC-LYS-BTNPm | H2O + Holocarboxylase (biotin covalent bound to Lys residue of apoC) => Apocarboxlase (no lys residue) + Biocytin | mitochondrion | - | - | -
Biotinidase (biotin), mitochondrial | H2O + Biocytin => L-lysinium(1+) + Biotin | mitochondrion | 3.5.1.12 | BTD | -
Biotin-[acetyl-CoA-carboxylase] ligase, mitochondrial | H+ + ATP(4-) + Biotin => Diphosphate + Biotinyl-5'-AMP | mitochondrion | 6.2.1.11, 6.3.4.10, 6.3.4.11 | HLCS | -

Genes: HLCS, BTD